Escherichia_30 (cgj-tang/MAMBO_MCMC_run): Cysteine and methionine metabolism
Organism: an organism or community that the file does not name
14 reactions and 12 genes.
The model file names no subsystems; reactions are grouped by the subsystem or pathway that their identifiers have in BiGG, VMH, KEGG or MetaCyc, so a group may be only a fragment of its pathway.

1. 5-Methyltetrahydropteroyltri-L-glutamate:L-homocysteine, EC 2.1.1.14
   Homocysteine + 5-Methyltetrahydropteroyltri-L-glutamate ⇌ L-Methionine + Tetrahydropteroyltri-L-glutamate  (cytosol_0)
   Genes: kb|g.2944.peg.2670

2. 5-Methyltetrahydrofolate:L-homocysteine S-methyltransferase, EC 2.1.1.13
   Homocysteine + 5-Methyltetrahydrofolate ⇌ L-Methionine + Tetrahydrofolate  (cytosol_0)
   Genes: kb|g.2944.peg.2827

3. ATP:L-methione S-adenosyltransferase, EC 2.5.1.6
   H2O + ATP + L-Methionine → Phosphate + PPi + S-Adenosyl-L-methionine  (cytosol_0)
   Genes: kb|g.2944.peg.3369

4. S-Adenosyl-L-methionine carboxy-lyase, EC 4.1.1.50
   S-Adenosyl-L-methionine + H+ → CO2 + S-Adenosylmethioninamine  (cytosol_0)
   Genes: kb|g.2944.peg.657

5. S-Adenosylmethioninamine:putrescine 3-aminopropyltransferase, EC 2.5.1.16
   Putrescine + S-Adenosylmethioninamine → H+ + 5-Methylthioadenosine + Spermidine  (cytosol_0)
   Genes: kb|g.2944.peg.12

6. Methylthioadenosine methylthioribohydrolase, EC 3.2.2.16, 3.2.2.9
   H2O + 5-Methylthioadenosine ⇌ Adenine + 5-Methylthio-D-ribose  (cytosol_0)
   Genes: (kb|g.2944.peg.3137) and (kb|g.2944.peg.3137)

7. S-Adenosyl-L-homocysteine homocysteinylribohydrolase, EC 3.2.2.9
   H2O + S-Adenosyl-homocysteine ⇌ Adenine + S-Ribosylhomocysteine  (cytosol_0)
   Genes: (kb|g.2944.peg.3137) and (kb|g.2944.peg.3137)

8. L-methionine:oxidized-thioredoxin S-oxidoreductase, EC 1.8.4.13, 1.8.4.14
   H2O + L-Methionine + trdox ⇌ L-Methionine S-oxide + trdrd  (cytosol_0)
   Genes: kb|g.2944.peg.209

9. Succinyl-CoA:L-homoserine O-succinyltransferase, EC 2.3.1.46
   Succinyl-CoA + L-Homoserine → CoA + O-Succinyl-L-homoserine  (cytosol_0)
   Genes: kb|g.2944.peg.2419

10. O-Succinyl-L-homoserine succinate-lyase (adding cysteine), EC 2.5.1.48, 4.3.1.-
   H2O + O-Succinyl-L-homoserine → NH3 + Succinate + H+ + 2-Oxobutyrate  (cytosol_0)
   Genes: kb|g.2944.peg.3300

11. serine O-acetyltransferase, EC 2.3.1.30
   Acetyl-CoA + L-Serine → CoA + O-Acetyl-L-serine  (cytosol_0)
   Genes: kb|g.2944.peg.1387

12. O3-Acetyl-L-serine acetate-lyase (adding hydrogen sulfide), EC 2.5.1.47, 2.5.1.65
   H2S + O-Acetyl-L-serine → Acetate + H+ + L-Cysteine  (cytosol_0)
   Genes: kb|g.2944.peg.4804

13. O-Acetyl-L-homoserine succinate-lyase (adding cysteine), EC 2.5.1.48
   L-Cysteine + O-Acetyl-L-homoserine ⇌ Acetate + Cystathionine  (cytosol_0)
   Genes: kb|g.2944.peg.3300

14. L-Cysteine L-homocysteine-lyase (deaminating), EC 4.1.99.1, 4.4.1.1, 4.4.1.28
   H2O + L-Cysteine → NH3 + Pyruvate + H2S  (cytosol_0)
   Genes: kb|g.2944.peg.370